871325.0 (lanl/friendlyNets): Citrate cycle (TCA cycle)
Organism: Bacteroides faecichinchillae
10 reactions and 16 genes.
The model file names no subsystems; reactions are grouped by the subsystem or pathway that their identifiers have in BiGG, VMH, KEGG or MetaCyc, so a group may be only a fragment of its pathway.

- ATP + Pyruvate + H2CO3 -> ADP + Phosphate + Oxaloacetate + H+ in the cytosol. Pyruvate:carbon-dioxide ligase (ADP-forming) (EC 6.4.1.1), encoded by SHF53967.1.
- L-Malate + NAD <-> NADH + Oxaloacetate + H+ in the cytosol. (S)-malate:NAD+ oxidoreductase (EC 1.1.1.299, 1.1.1.37), encoded by SHF32939.1 or SHF89659.1.
- H2O + Acetyl-CoA + Oxaloacetate -> CoA + H+ + Citrate in the cytosol. acetyl-CoA:oxaloacetate C-acetyltransferase (thioester-hydrolysing) (EC 2.3.3.1, 2.3.3.16, 2.3.3.3), encoded by SHF04205.1.
- Citrate <-> H2O + cis-Aconitate in the cytosol. citrate hydro-lyase (cis-aconitate-forming) (EC 4.2.1.3, 4.2.1.4), encoded by SHF04134.1.
- Isocitrate <-> cis-Aconitate + H2O in the cytosol. isocitrate hydro-lyase (cis-aconitate-forming) (EC 4.2.1.3), encoded by SHF04134.1.
- ATP + CoA + Succinate -> Succinyl-CoA + ADP + Phosphate in the cytosol. Succinate:CoA ligase (ADP-forming) (EC 6.2.1.5), encoded by (SHF56210.1 or SHF56276.1) and SHF56308.1.
- L-Malate <-> H2O + Fumarate in the cytosol. (S)-malate hydro-lyase (fumarate-forming) (EC 4.2.1.2), encoded by SHE78107.1.
- Isocitrate + NADP <-> NADPH + H+ + Oxalosuccinate in the cytosol. Isocitrate:NADP+ oxidoreductase (decarboxylating) (EC 1.1.1.42), encoded by SHF04169.1.
- Oxalosuccinate + H+ -> 2-Oxoglutarate + CO2 in the cytosol. oxalosuccinate carboxy-lyase (2-oxoglutarate-forming) (EC 1.1.1.42, 4.1.1.-), encoded by SHF04169.1.
- CoA + 2-Oxoglutarate + 2 Oxidizedferredoxin -> CO2 + H+ + Succinyl-CoA + 2 Reducedferredoxin in the cytosol. 2-oxoglutarate:ferredoxin oxidoreductase (decarboxylating) (EC 1.2.7.3), encoded by SHE42972.1 or SHF16433.1 or SHF16491.1 or SHE43016.1 or SHF16410.1 or SHE43016.1 or SHF16523.1.